1262700.0 (lanl/friendlyNets): Ubiquinone and other terpenoid-quinone biosynthesis
Organism: Anaerotruncus sp. CAG:528
11 reactions and 3 genes.
The model file names no subsystems; reactions are grouped by the subsystem or pathway that their identifiers have in BiGG, VMH, KEGG or MetaCyc, so a group may be only a fragment of its pathway.

- 2-Oxoglutarate + L-Tyrosine ⇌ L-Glutamate + p-hydroxyphenylpyruvate in the cytosol. L-Tyrosine:2-oxoglutarate aminotransferase (EC 2.6.1.1, 2.6.1.5, 2.6.1.57), encoded by CDA12589.1 or CDA12754.1 or CDA11962.1.
- Chorismate → 4-Hydroxybenzoate + Pyruvate in the cytosol. chorismate pyruvate-lyase (4-hydroxybenzoate-forming) (EC 4.1.3.40), no gene assigned.
- 4-Hydroxybenzoate + Farnesylfarnesylgeraniol → 3-Octaprenyl-4-hydroxybenzoate + PPi + H+ in the cytosol. all-trans-octaprenyl-diphosphate:4-hydroxybenzoate 3-octaprenyltransferase (EC 2.5.1.-, 2.5.1.39), no gene assigned.
- Chorismate → Isochorismate in the cytosol. Chorismate hydroxymutase (EC 5.4.4.2, 5.4.99.6), no gene assigned.
- Isochorismate + 2-Oxoglutarate + H+ → CO2 + 2-Succinyl-5-enolpyruvyl-6-hydroxy-3-cyclohexene-1-carboxylate in the cytosol. 2-succinyl-5-enolpyruvyl-6-hydroxy-3-cyclohexene-1-carboxylate synthase (EC 2.2.1.9), no gene assigned.
- 2-Succinyl-5-enolpyruvyl-6-hydroxy-3-cyclohexene-1-carboxylate → SHCHC + Pyruvate in the cytosol. 2-succinyl-6-hydroxy-2,4-cyclohexadiene-1-carboxylate synthase (EC 4.2.99.20), no gene assigned.
- SHCHC → H2O + Succinylbenzoate in the cytosol. (1R,6R)-6-hydroxy-2-succinylcyclohexa-2,4-diene-1-carboxylate hydrolyase (2-succinylbenzoate-forming) (EC 4.2.1.113), no gene assigned.
- Succinylbenzoate + ATP + CoA → PPi + AMP + H+ + Succinylbenzoyl-CoA in the cytosol. O-Succinylbenzoate:CoA ligase (AMP-forming) (EC 6.2.1.26), no gene assigned.
- 2-Octaprenyl-6-methoxyphenol + NADPH + O2 → H2O + NADP + H+ + 2-Octaprenyl-6-methoxy-1,4-benzoquinone in the cytosol. rxn03396 (EC 1.14.13.-), no gene assigned.
- 2-Octaprenyl-6-methoxy-1,4-benzoquinone + S-Adenosyl-L-methionine → S-Adenosyl-homocysteine + 2-Octaprenyl-3-methyl-6-methoxy-1,4-benzoquinone + H+ in the cytosol. rxn03397_c0 (EC 2.1.1.201), no gene assigned.
- NADPH + O2 + H+ + 2-Octaprenyl-3-methyl-6-methoxy-1,4-benzoquinone → 2-Octaprenyl-3-methyl-5-hydroxy-6-methoxy-1,4-benzoquinone + H2O + NADP in the cytosol. 2-Octaprenyl-3-methyl-6-methoxy-1,4-benzoquinone ,NADPH2:oxygen oxidoreductase (EC 1.14.13.-), no gene assigned.